Folate Metabolism in an organism or community that the file does not name
Subsystem of bin_38 (msysbio/microbetag), a genome-scale metabolic model of an organism or community that the file does not name. It holds 13 reactions and 14 genes.
The model file names no subsystems; reactions are grouped by the subsystem or pathway that their identifiers have in BiGG, VMH, KEGG or MetaCyc, so a group may be only a fragment of its pathway.

1. Alkaline phosphatase  Dihydroneopterin (AKP1), EC 3.1.3.1
   2-Amino-4-hydroxy-6-(erythro-1,2,3-trihydroxypropyl)dihydropteridine triphosphate + 3 H2O → Dihydroneopterin + 2 H+ + 3 Phosphate  (cytosol)
   Genes: scnpilot_p_inoc_scaffold_190_90250_91866__

2. Folate reductase (FOLR2), EC 1.5.1.3
   Folate + NADPH + H+ → 7,8-Dihydrofolate + NADP+  (cytosol)
   Genes: scnpilot_p_inoc_scaffold_394_156884_157381__

3. Glycolaldehyde dehydrogenase (GCALDD), EC 1.2.1.21
   Glycolaldehyde + H2O + NAD+ → Glycolate + 2 H+ + NADH  (cytosol)
   Genes: scnpilot_p_inoc_scaffold_211_94931_96463__

4. 2-amino-4-hydroxy-6-hydroxymethyldihydropteridine diphosphokinase (HPPK)
   2 Amino 4 hydroxy 6 hydroxymethyl 7 8 dihydropteridine + ATP → 2 Amino 4 hydroxy 6 hydroxymethyl 7 8 dihydropteridine diphosphate + AMP + H+  (cytosol)
   Genes: scnpilot_p_inoc_scaffold_211_194949_195437__

5. Dihydropteroate synthase (FOLD3), EC 2.5.1.15
   2 Amino 4 hydroxy 6 hydroxymethyl 7 8 dihydropteridine diphosphate + 4-Aminobenzoate → Dihydropteroate + Diphosphate  (cytosol)
   Genes: scnpilot_p_inoc_scaffold_24_204422_205318__

6. Formyltetrahydrofolate deformylase (FTHFD), EC 3.5.1.10
   10-Formyltetrahydrofolate + H2O → Formate + H+ + 5,6,7,8-Tetrahydrofolate  (cytosol)
   Genes: scnpilot_p_inoc_scaffold_43_249260_250111__

7. Formate-tetrahydrofolate ligase (FTHFLi), EC 6.3.4.3
   ATP + Formate + 5,6,7,8-Tetrahydrofolate → 10-Formyltetrahydrofolate + ADP + Phosphate  (cytosol)

8. Methenyltetrahydrofolate cyclohydrolase (MTHFC), EC 1.5.1.15, 3.5.4.9
   H2O + 5,10-Methenyltetrahydrofolate ⇌ 10-Formyltetrahydrofolate + H+  (cytosol)
   Genes: scnpilot_p_inoc_scaffold_211_104188_105072__

9. Glycine Cleavage System (GLYCL), EC 1.4.4.2, 1.8.1.4, 2.1.2.10
   Glycine + NAD+ + 5,6,7,8-Tetrahydrofolate → CO2 + 5,10-Methylenetetrahydrofolate + NADH + Ammonium  (cytosol)
   Genes: (scnpilot_p_inoc_scaffold_360_20218_21654__ and scnpilot_p_inoc_scaffold_38_291747_292142__) or (scnpilot_p_inoc_scaffold_360_20218_21654__ and scnpilot_p_inoc_scaffold_38_374621_377506__) or (scnpilot_p_inoc_scaffold_160_51648_53804__ and scnpilot_p_inoc_scaffold_38_290554_291660__ and scnpilot_p_inoc_scaffold_38_291747_292142__ and scnpilot_p_inoc_scaffold_38_374621_377506__)

10. Methylenetetrahydrofolate dehydrogenase (NADP) (MTHFD), EC 1.5.1.5
   5,10-Methylenetetrahydrofolate + NADP+ ⇌ 5,10-Methenyltetrahydrofolate + NADPH  (cytosol)
   Genes: scnpilot_p_inoc_scaffold_211_104188_105072__

11. Tetrahydrofolate aminomethyltransferase (THFAT), EC 2.1.2.10
   H2O + 5,10-Methenyltetrahydrofolate → 5-Formyltetrahydrofolate + H+  (cytosol)
   Genes: scnpilot_p_inoc_scaffold_394_76463_77716__

12. 5,10-methylenetetrahydrofolate reductase (NADH) (MTHFR2), EC 1.5.1.20
   2 H+ + 5,10-Methylenetetrahydrofolate + NADH → 5-Methyltetrahydrofolate + NAD+  (cytosol)
   Genes: scnpilot_p_inoc_scaffold_394_114684_115514__

13. 5 10 methylenetetrahydrofolatereductase  NADPH (MTHFR3), EC 1.5.1.20
   2 H+ + 5,10-Methylenetetrahydrofolate + NADPH → 5-Methyltetrahydrofolate + NADP+  (cytosol)
   Genes: scnpilot_p_inoc_scaffold_394_114684_115514__